One subsystem of Path2Models BMID000000140542, a genome-scale metabolic model of Bacillus atrophaeus (strain 1942): 20 reactions and 42 genes.
The model assigns no subsystems; reactions are grouped by the KEGG pathway of their KEGG reaction, so a group may be only a fragment of its pathway. Arrows are two-way because the pipeline did not curate directions.

reaction | equation | compartment | EC | gene rule | PMID
pyruvate:pyruvate acetaldehydetransferase (decarboxylating) | H(+) + 2 pyruvate <=> CO(2) + 2-acetyllactate | intracellular | 2.2.1.6, 4.1.3.18 | BATR1942_11920 or BATR1942_11925 or BATR1942_15910 or MetaCyc_GHTA_2386_MONOMER or MetaCyc_GHTA_2387_MONOMER or MetaCyc_GHTA_3199_MONOMER | -
2,3-Dihydroxy-3-methylbutanoate:NADP+ oxidoreductase (isomerizing) | H(+) + 2-acetyllactate + NADPH <=> NADP(+) + 2,3-dihydroxy-3-methylbutanoate | intracellular | 1.1.1.86 | BATR1942_11915 or MetaCyc_GHTA_2385_MONOMER | -
2,3-Dihydroxy-3-methylbutanoate hydro-lyase | 2,3-dihydroxy-3-methylbutanoate <=> H2O + 3-methyl-2-oxobutanoate | intracellular | 4.2.1.9 | BATR1942_08785 or MetaCyc_GHTA_1758_MONOMER | -
L-Valine:2-oxoglutarate aminotransferase | 3-methyl-2-oxobutanoate + L-glutamate <=> L-valine zwitterion + 2-oxoglutarate | intracellular | 2.6.1.42, 2.6.1.6 | BATR1942_17230 or BATR1942_19840 or BATR1942_10345 or BATR1942_17665 or MetaCyc_GHTA_4011_MONOMER or MetaCyc_GHTA_3463_MONOMER | -
5,10-Methylenetetrahydrofolate:3-methyl-2-oxobutanoate hydroxymethyltransferase | (6R)-5,10-methylenetetrahydrofolate + H2O + 3-methyl-2-oxobutanoate <=> (6S)-5,6,7,8-tetrahydrofolate + 2-dehydropantoate | intracellular | 2.1.2.11 | BATR1942_09080 or MetaCyc_GHTA_1817_MONOMER | -
(R)-Pantoate:NADP+ 2-oxidoreductase | H(+) + NADPH + 2-dehydropantoate <=> NADP(+) + (R)-pantoate | intracellular | 1.1.1.169 | BATR1942_04985 or BATR1942_05345 or BATR1942_11250 or MetaCyc_GHTA_2252_MONOMER or MetaCyc_GHTA_1018_MONOMER or MetaCyc_GHTA_1090_MONOMER | -
(R)-Pantoate:beta-alanine ligase (AMP-forming) | H(+) + diphosphate(3-) + AMP + (R)-pantothenate <=> beta-alanine zwitterion + ATP + (R)-pantoate | intracellular | 6.3.2.1 | BATR1942_09075 or MetaCyc_GHTA_1816_MONOMER | -
L-aspartate 1-carboxy-lyase (beta-alanine-forming) | H(+) + L-aspartate(1-) <=> CO(2) + beta-alanine zwitterion | intracellular | 4.1.1.11, 4.1.1.15 | BATR1942_09070 or MetaCyc_GHTA_1815_MONOMER | -
Pantothenate amidohydrolase | H2O + (R)-pantothenate <=> beta-alanine zwitterion + (R)-pantoate | intracellular | 3.5.1.22 | BATR1942_09075 | -
N-[(R)-4'-Phosphopantothenoyl]-L-cysteine carboxy-lyase | H(+) + N-[(R)-4-phosphonatopantothenoyl]-L-cysteinate <=> CO(2) + D-pantetheine 4'-phosphate | intracellular | 4.1.1.36 | BATR1942_05645 or MetaCyc_GHTA_1150_MONOMER | -
ATP:pantothenate 4'-phosphotransferase | H(+) + D-pantetheine 4'-phosphate + ADP <=> pantetheine + ATP | intracellular | 2.7.1.33, 2.7.1.34 | BATR1942_10185 or BATR1942_18960 | -
ATP:pantetheine-4'-phosphate adenylyltransferase | H(+) + ATP + D-pantetheine 4'-phosphate <=> diphosphate(3-) + 3'-dephospho-CoA(2-) | intracellular | 2.7.7.3 | BATR1942_05295 or MetaCyc_GHTA_1080_MONOMER | -
ATP:dephospho-CoA 3'-phosphotransferase | H(+) + CoA + ADP <=> ATP + 3'-dephospho-CoA(2-) | intracellular | 2.7.1.24 | BATR1942_12315 or MetaCyc_GHTA_2466_MONOMER | -
Dephospho-CoA nucleotidohydrolase | H2O + 3'-dephospho-CoA(2-) <=> 2 H(+) + AMP + D-pantetheine 4'-phosphate | intracellular | 3.6.1.9 | BATR1942_05295 | -
[Acyl-carrier-protein] 4'-pantetheine-phosphohydrolase | H2O + holo-[acyl-carrier protein] <=> apo-[acyl-carrier protein] + D-pantetheine 4'-phosphate | intracellular | 3.1.4.14 | - | -
CoA:apo-[acyl-carrier-protein] pantetheinephosphotransferase | CoA + apo-[acyl-carrier protein] <=> adenosine 3',5'-bisphosphate + holo-[acyl-carrier protein] | intracellular | 2.7.8.-, 2.7.8.7 | BATR1942_21050 or BATR1942_20460 or MetaCyc_GHTA_4135_MONOMER or MetaCyc_GHTA_4253_MONOMER | -
(R)-4'-Phosphopantothenate:L-cysteine ligase | H(+) + diphosphate(3-) + AMP + N-[(R)-4-phosphonatopantothenoyl]-L-cysteinate <=> ATP + (R)-4'-phosphopantothenate + L-cysteine zwitterion | intracellular | 6.3.2.5 | BATR1942_05645 | -
(R)-4'-Phosphopantothenate:L-cysteine ligase | (R)-4'-phosphopantothenate + L-cysteine zwitterion + CTP(3-) <=> H(+) + diphosphate(3-) + CMP + N-[(R)-4-phosphonatopantothenoyl]-L-cysteinate | intracellular | 6.3.2.5 | BATR1942_05645 or MetaCyc_GHTA_1150_MONOMER | -
ATP:pantothenate 4'-phosphotransferase | H(+) + N-[(R)-4-phosphonatopantothenoyl]-L-cysteinate + ADP <=> ATP + N-[(R)-pantothenoyl]-L-cysteinate | intracellular | 2.7.1.33 | BATR1942_10185 or BATR1942_18960 | -
ATP:pantothenate 4'-phosphotransferase | H(+) + (R)-4'-phosphopantothenate + ADP <=> ATP + (R)-pantothenate | intracellular | 2.7.1.33 | BATR1942_10185 or BATR1942_18960 or MetaCyc_GHTA_2038_MONOMER or MetaCyc_GHTA_3824_MONOMER | -

Genes: BATR1942_17230, BATR1942_19840, BATR1942_10345, BATR1942_17665, MetaCyc_GHTA_4011_MONOMER, MetaCyc_GHTA_3463_MONOMER, BATR1942_08785, MetaCyc_GHTA_1758_MONOMER, BATR1942_11920, BATR1942_11925, BATR1942_15910, MetaCyc_GHTA_2386_MONOMER, MetaCyc_GHTA_2387_MONOMER, MetaCyc_GHTA_3199_MONOMER, BATR1942_09075, MetaCyc_GHTA_1816_MONOMER, BATR1942_09070, MetaCyc_GHTA_1815_MONOMER, BATR1942_12315, MetaCyc_GHTA_2466_MONOMER, BATR1942_21050, BATR1942_20460, MetaCyc_GHTA_4135_MONOMER, MetaCyc_GHTA_4253_MONOMER, BATR1942_10185, BATR1942_18960, BATR1942_05645, MetaCyc_GHTA_1150_MONOMER, MetaCyc_GHTA_2038_MONOMER, MetaCyc_GHTA_3824_MONOMER, BATR1942_04985, BATR1942_05345, BATR1942_11250, MetaCyc_GHTA_2252_MONOMER, MetaCyc_GHTA_1018_MONOMER, MetaCyc_GHTA_1090_MONOMER, BATR1942_09080, MetaCyc_GHTA_1817_MONOMER, BATR1942_11915, MetaCyc_GHTA_2385_MONOMER, BATR1942_05295, MetaCyc_GHTA_1080_MONOMER

Subsystem: Pantothenate and CoA biosynthesis